One subsystem of Path2Models BMID000000140287, a genome-scale metabolic model of Saccharomonospora viridis (strain ATCC 15386 / DSM 43017 / JCM 3036 / NBRC 12207 / P101): 2 reactions and 6 genes.
The model assigns no subsystems; reactions are grouped by the KEGG pathway of their KEGG reaction, so a group may be only a fragment of its pathway. Arrows are two-way because the pipeline did not curate directions.

1. D-alanine:D-alanine ligase (ADP-forming), EC 6.3.2.4
   H(+) + D-alanyl-D-alanine + ADP + phosphate <=> 2 D-alanine zwitterion + ATP  (intracellular)
   Genes: Svir_09160 or Svir_39720 or MetaCyc_GHAV_915_MONOMER or MetaCyc_GHAV_3956_MONOMER
   KEGG R01150

2. alanine racemase, EC 5.1.1.1
   D-alanine zwitterion <=> L-alanine zwitterion  (intracellular)
   Genes: Svir_04590 or MetaCyc_GHAV_459_MONOMER
   KEGG R00401

Subsystem: D-Alanine metabolism